Drug metabolism in Acinetobacter baumannii Naval 13
Subsystem of AGORA2 Acinetobacter baumannii Naval 13, a genome-scale metabolic model of Acinetobacter baumannii Naval 13, version 2.01. It holds 6 reactions and 3 genes.

- Chloramphenicol + H+ + NADPH <-> H2O + NADP+ + Nitrosochloramphenicol in the cytosol. Chloramphenicol Microbiota nitroreduction, encoded by 903904.3.1973.peg or 903904.3.256.peg or 903904.3.2871.peg.
- 4 H+ [cytosol] + 0.5 O2 [cytosol] + Ubiquinol-8 [cytosol] -> H2O [cytosol] + 4 H+ [periplasm] + Ubiquinone-8 [cytosol]. Cytochrome Cbb3 oxidase (Ubiquinol), periplasmatic, no gene assigned.
- Clonazepam + 3 H+ + 3 NADPH <-> 7-Aminoclonazepam + 2 H2O + 3 NADP+ in the cytosol. Clonazepam Microbiota nitroreduction, encoded by 903904.3.1973.peg or 903904.3.256.peg or 903904.3.2871.peg.
- ATP [cytosol] + H2O [cytosol] + potassium [periplasm] -> ADP [cytosol] + H+ [periplasm] + potassium [cytosol] + phosphate [cytosol]. H+/K+ Gastric/Non-Gastric P-ATPase And ABC ATPase, periplasmatic (EC 3.6.3.10, 3.6.3.12), no gene assigned.
- 3 H+ + 3 NADPH + Nitrazepam, Benzalin, Neozepam <-> 7-Amino Nitrozepam + 2 H2O + 3 NADP+ in the cytosol. Nitrazepam Microbiota nitroreduction, encoded by 903904.3.1973.peg or 903904.3.256.peg or 903904.3.2871.peg.
- 2 H+ [periplasm] + NADH [cytosol] + NADP+ [cytosol] -> 2 H+ [cytosol] + NAD+ [cytosol] + NADPH [cytosol]. NAD(P) transhydrogenase, periplasmatic (EC 1.6.1.1), no gene assigned.